A KEGG organism pathway
Organism: Leptospira interrogans serovar Linhai (Prokaryotes > Bacteria > Spirochaetota > Leptospira)
Derived from the reference map by orthology, which does not show that the pathway is active here.

## Interactions and regulation (reference wiring, genes placed by orthology)
- ptsA activates fruB by phosphorylation.

## Genes
- ptsA (LIL_11752): phosphoenolpyruvate-protein phosphotransferase [K08483; EC 2.7.3.9]
- fruB (LIL_11667): phosphocarrier protein Hpr [K02784]

The pathway described above: Phosphotransferase system (PTS) - Leptospira interrogans serovar Linhai
KEGG pathway lis02060
Class: Environmental Information Processing > Membrane transport
